AGORA2 Enterococcus faecium E1162: Pyrimidine synthesis
Organism: Enterococcus faecium E1162
22 reactions and 18 genes.

1. Carbamoyl-Phosphate Synthase (Glutamine-Hydrolysing), EC 6.3.5.5
   2 ATP + L-glutamine + H2O + Bicarbonate -> 2 ADP + Carbamoyl phosphate + L-glutamate + 2 H+ + phosphate  (cytosol)
   Genes: 535206.4.50_4.peg or 535206.4.51_1.peg

2. aspartate carbamoyltransferase, EC 2.1.3.2
   L-aspartate + Carbamoyl phosphate -> N-Carbamoyl-L-aspartate + H+ + phosphate  (cytosol)
   Genes: 535206.4.48_5.peg

3. Dihydroorotase, EC 3.5.2.3
   (S)-dihydroorotate + H2O <-> N-Carbamoyl-L-aspartate + H+  (cytosol)
   Genes: 535206.4.49_6.peg

4. CTP Synthase (Glutamine), EC 6.3.4.2
   ATP + L-glutamine + H2O + UTP -> ADP + CTP + L-glutamate + 2 H+ + phosphate  (cytosol)
   Genes: 535206.4.287_19.peg

5. Fumarate dependent DHORD, EC 1.3.98.1
   (S)-dihydroorotate + Fumarate -> Orotate + Succinate  (cytosol)
   Genes: 535206.4.352_9.peg

6. Orotidine-5-phosphate pyrophosphate phosphoribosyltransferase, EC 2.4.2.10
   Orotate + 5-Phospho-alpha-D-ribose 1-diphosphate -> Orotidine 5-phosphate + Diphosphate  (cytosol)
   Genes: 535206.4.55_13.peg

7. Orotidine-5-Phosphate Decarboxylase, EC 4.1.1.23
   H+ + Orotidine 5-phosphate -> CO2 + UMP  (cytosol)
   Genes: 535206.4.54_14.peg

8. Uridine Kinase (ATP:Uridine), EC 2.7.1.213, 2.7.1.48
   ATP + Uridine -> ADP + H+ + UMP  (cytosol)
   Genes: EFME1162_RS20360 or udk

9. cytidine kinase (dCTP:Cytidine), EC 2.7.1.48
   Cytidine + dCTP -> CMP + dCDP + H+  (cytosol)
   Genes: EFME1162_RS20360

10. cytidine kinase (dUTP:Cytidine), EC 2.7.1.48
   Cytidine + dUTP -> CMP + dUDP + H+  (cytosol)
   Genes: EFME1162_RS20360

11. cytidine kinase (dATP:Cytidine), EC 2.7.1.48
   Cytidine + dATP -> CMP + dADP + H+  (cytosol)
   Genes: EFME1162_RS20360

12. cytidine kinase (dGTP:Cytidine), EC 2.7.1.48
   Cytidine + dGTP -> CMP + dGDP + H+  (cytosol)
   Genes: EFME1162_RS20360

13. cytidine kinase (dTTP:Cytidine), EC 2.7.1.48
   Cytidine + dTTP -> CMP + dTDP + H+  (cytosol)
   Genes: EFME1162_RS20360

14. uridine kinase (GTP:Uridine), EC 2.7.1.48
   GTP + Uridine -> GDP + H+ + UMP  (cytosol)
   Genes: EFME1162_RS20360 or udk

15. uridine kinase (ITP:Uridine), EC 2.7.1.48
   ITP(3-) + Uridine -> H+ + IDP(3-) + UMP  (cytosol)
   Genes: EFME1162_RS20360 or udk

16. uridine kinase (UTP:Uridine), EC 2.7.1.48
   Uridine + UTP -> H+ + UDP + UMP  (cytosol)
   Genes: EFME1162_RS20360

17. uridine kinase (dCTP:Uridine), EC 2.7.1.48
   dCTP + Uridine -> dCDP + H+ + UMP  (cytosol)
   Genes: EFME1162_RS20360

18. uridine kinase (dUTP:Uridine), EC 2.7.1.48
   dUTP + Uridine -> dUDP + H+ + UMP  (cytosol)
   Genes: EFME1162_RS20360

19. uridine kinase (dATP:Uridine), EC 2.7.1.48
   dATP + Uridine -> dADP + H+ + UMP  (cytosol)
   Genes: EFME1162_RS20360

20. uridine kinase (dGTP:Uridine), EC 2.7.1.48
   dGTP + Uridine -> dGDP + H+ + UMP  (cytosol)
   Genes: EFME1162_RS20360

21. uridine kinase (dTTP:Uridine), EC 2.7.1.48
   dTTP + Uridine -> dTDP + H+ + UMP  (cytosol)
   Genes: EFME1162_RS20360

22. yUMP synthetase, EC 4.2.1.70
   alpha-D-Ribose 5-phosphate + uracil <-> H2O + Pseudouridine 5-phosphate  (cytosol)
   Genes: (EFME1162_RS13775 and (EFME1162_RS17265 or EFME1162_RS18060)) or (unknown gene and (EFME1162_RS19215 or E6A31_RS05080) and EFME1162_RS09895 and unknown gene and (EFME1162_RS21815 or EFME1162_RS20350) and unknown gene)